One subsystem of Model Exported from COBRA Toolbox (emilpaulitz/PCM), a genome-scale metabolic model of an organism or community that the file does not name: 16 reactions and 9 genes.

- 2 Starch, X+3 glucose units → Glucose + Starch, X+5 glucose units in the chloroplast. disproportionating enzyme (EC 2.4.1.25), encoded by ATSus_1_5G63390. KEGG R06069.
- H2O, water + Starch, X+5 glucose units → Maltose + Starch, X+3 glucose units in the chloroplast. amylase (EC 3.2.1.1, 3.2.1.2), encoded by ATSus_1_1G62000 and ATSus_1_3G33110. KEGG R06159.
- Maltose + Starch, X+1 glucose units → Glucose + Starch, X+2 glucose units in the chloroplast. disproportionating enzyme (EC 2.4.1.25), encoded by ATSus_1_5G63390. KEGG R06069.
- Maltose + Starch, X+2 glucose units → Glucose + Starch, X+3 glucose units in the chloroplast. disproportionating enzyme (EC 2.4.1.25), encoded by ATSus_1_5G63390. KEGG R06069.
- H2O, water + Starch, X+3 glucose units → Maltose + Starch, X+1 glucose units in the chloroplast. amylase (EC 3.2.1.1, 3.2.1.2), encoded by ATSus_1_1G62000 and ATSus_1_3G33110. KEGG R06159.
- H2O, water + Starch, X+3 glucose units → Maltose + Starch, X+1 glucose units in the chloroplast. amylase (EC 3.2.1.1, 3.2.1.2), encoded by ATSus_1_1G62000 and ATSus_1_4G10660. KEGG R06159.
- H2O, water + Starch, X+3 glucose units → Maltose + Starch, X+1 glucose units in the chloroplast. amylase (EC 3.2.1.1, 3.2.1.2), encoded by ATSus_1_1G62000 and At2g32290. KEGG R06159.
- H2O, water + Starch, X+3 glucose units → Maltose + Starch, X+1 glucose units in the chloroplast. amylase (EC 3.2.1.1, 3.2.1.2), encoded by ATSus_1_1G62000 and At4g15210. KEGG R06159.
- H2O, water + Starch, X+3 glucose units → Maltose + Starch, X+1 glucose units in the chloroplast. amylase (EC 3.2.1.1, 3.2.1.2), encoded by ATSus_1_1G62000 and At4g17090. KEGG R06159.
- H2O, water + Starch, X+3 glucose units → Maltose + Starch, X+1 glucose units in the chloroplast. amylase (EC 3.2.1.1, 3.2.1.2), encoded by ATSus_1_1G62000 and At5g18670. KEGG R06159.
- Orthophosphate + Starch, X+2 glucose units → Glucose 1-phosphate + Starch, X+1 glucose units in the chloroplast. (starch) phosphorylase (EC 3.2.1.1, 2.4.1.1), encoded by ATSus_1_1G62000 and At3g46970.
- H2O, water + Starch, X+5 glucose units → Maltose + Starch, X+3 glucose units in the chloroplast. amylase (EC 3.2.1.1, 3.2.1.2), encoded by ATSus_1_1G62000 and ATSus_1_4G10660. KEGG R06159.
- H2O, water + Starch, X+5 glucose units → Maltose + Starch, X+3 glucose units in the chloroplast. amylase (EC 3.2.1.1, 3.2.1.2), encoded by ATSus_1_1G62000 and At2g32290. KEGG R06159.
- H2O, water + Starch, X+5 glucose units → Maltose + Starch, X+3 glucose units in the chloroplast. amylase (EC 3.2.1.1, 3.2.1.2), encoded by ATSus_1_1G62000 and At4g15210. KEGG R06159.
- H2O, water + Starch, X+5 glucose units → Maltose + Starch, X+3 glucose units in the chloroplast. amylase (EC 3.2.1.1, 3.2.1.2), encoded by ATSus_1_1G62000 and At4g17090. KEGG R06159.
- H2O, water + Starch, X+5 glucose units → Maltose + Starch, X+3 glucose units in the chloroplast. amylase (EC 3.2.1.1, 3.2.1.2), encoded by ATSus_1_1G62000 and At5g18670. KEGG R06159.

Genes: ATSus_1_5G63390, ATSus_1_1G62000, At3g46970, ATSus_1_3G33110, ATSus_1_4G10660, At2g32290, At4g15210, At4g17090, At5g18670

Subsystem: starch degradation